# Microbial metabolism in diverse environments - Pseudomonas ogarae SWRI108 (part 2 of 3)
KEGG pathway pza01120
Organism: Pseudomonas ogarae SWRI108 (Prokaryotes > Bacteria > other Gammaproteobacteria > Pseudomonas)
Genes are placed on KEGG's reference pathway by orthology. The organism may not use every step.

[Further reactions]
  Succinate semialdehyde <=> Succinate. Succinate semialdehyde + NADP+ + H2O <=> Succinate + NADPH + H+ (R00714, EC 1.2.1.16, 1.2.1.79). Catalysed by succinate-semialdehyde dehydrogenase / glutarate-semialdehyde dehydrogenase: gabD, HU749_012015, HU749_013020, HU749_018595; succinate-semialdehyde dehydrogenase: HU749_012365.
  (S)-3-Hydroxybutanoyl-CoA <=> Acetoacetyl-CoA. (S)-3-Hydroxybutanoyl-CoA + NADP+ <=> Acetoacetyl-CoA + NADPH + H+ (R01976, EC 1.1.1.157). Catalysed by 3-hydroxybutyryl-CoA dehydrogenase: HU749_013085.
  L-Glutamate <=> L-Glutamine. 2 L-Glutamate + NADP+ <=> L-Glutamine + 2-Oxoglutarate + NADPH + H+ (R00114, EC 1.4.1.13). Catalysed by glutamate synthase (NADPH) large chain: gltB; glutamate synthase (NADPH) small chain: HU749_003140.
  L-Glutamate <=> 2-Oxoglutarate. L-Glutamate + NAD+ + H2O <=> 2-Oxoglutarate + Ammonia + NADH + H+ (R00243, EC 1.4.1.2). Catalysed by glutamate dehydrogenase: HU749_017460.
  2-Oxoglutarate <=> Succinyl-CoA. 2-Oxoglutarate + CoA + NAD+ <=> Succinyl-CoA + CO2 + NADH + H+ (R08549, EC 1.2.1.105). Catalysed by 2-oxoglutarate dehydrogenase E1 component: HU749_021825; dihydrolipoyl dehydrogenase: lpdA; 2-oxoglutarate dehydrogenase E2 component (dihydrolipoamide succinyltransferase): odhB (HU749_021820).
  4-Aminobutanoate <=> Succinate semialdehyde. 4-Aminobutanoate + 2-Oxoglutarate <=> Succinate semialdehyde + L-Glutamate (R01648, EC 2.6.1.19). Catalysed by 4-aminobutyrate aminotransferase: HU749_014840; 4-aminobutyrate aminotransferase / (S)-3-amino-2-methylpropionate transaminase / 5-aminovalerate transaminase: gabT; 5-aminovalerate/4-aminobutyrate aminotransferase: gabT.
  L-Glutamate <=> L-Glutamyl-tRNA(Glu). tRNA(Glu) + L-Glutamate + ATP <=> L-Glutamyl-tRNA(Glu) + Diphosphate + AMP (R05578, EC 6.1.1.17). Catalysed by glutamyl-tRNA synthetase: gltX (HU749_020315).
  L-Glutamyl-tRNA(Glu) <=> (S)-4-Amino-5-oxopentanoate. L-Glutamyl-tRNA(Glu) + NADPH + H+ <=> (S)-4-Amino-5-oxopentanoate + tRNA(Glu) + NADP+ (R04109, EC 1.2.1.70). Catalysed by glutamyl-tRNA reductase: hemA (HU749_025040).
  (S)-4-Amino-5-oxopentanoate <=> 5-Aminolevulinate. 5-Aminolevulinate <=> (S)-4-Amino-5-oxopentanoate (R02272, EC 5.4.3.8). Catalysed by glutamate-1-semialdehyde 2,1-aminomutase: hemL (HU749_026080).
  5-Aminolevulinate <=> Porphobilinogen. 2 5-Aminolevulinate <=> Porphobilinogen + 2 H2O (R00036, EC 4.2.1.24). Catalysed by porphobilinogen synthase: hemB (HU749_011205), hemB (HU749_028885).
  Porphobilinogen <=> Hydroxymethylbilane. 4 Porphobilinogen + H2O <=> Hydroxymethylbilane + 4 Ammonia (R00084, EC 2.5.1.61). Catalysed by hydroxymethylbilane synthase: hemC (HU749_028985).
  Uroporphyrinogen III <=> Precorrin 2. 2 S-Adenosyl-L-methionine + Uroporphyrinogen III <=> 2 S-Adenosyl-L-homocysteine + Precorrin 2 (R03194, EC 2.1.1.107). Catalysed by uroporphyrin-III C-methyltransferase / precorrin-2 dehydrogenase / sirohydrochlorin ferrochelatase: cysG (HU749_018895); uroporphyrin-III C-methyltransferase: cobA (HU749_010050), cobA (HU749_017140); uroporphyrin-III C-methyltransferase: HU749_028980.
  Precorrin 2 <=> Sirohydrochlorin. Precorrin 2 + NAD+ <=> Sirohydrochlorin + NADH + H+ (R03947, EC 1.3.1.76). Catalysed by uroporphyrin-III C-methyltransferase / precorrin-2 dehydrogenase / sirohydrochlorin ferrochelatase: cysG.
  Isocitrate <=> Glyoxylate. Isocitrate <=> Succinate + Glyoxylate (R00479, EC 4.1.3.1). Catalysed by isocitrate/methylisocitrate lyase: aceA.
  3-Phospho-D-glycerate <=> 3-Phosphonooxypyruvate. 3-Phospho-D-glycerate + NAD+ <=> 3-Phosphonooxypyruvate + NADH + H+ (R01513, EC 1.1.1.95). Catalysed by D-3-phosphoglycerate dehydrogenase / 2-oxoglutarate reductase: serA (HU749_002220).
  D-Glyceraldehyde 3-phosphate <=> 3-Phospho-D-glycerate. D-Glyceraldehyde 3-phosphate + NADP+ + H2O <=> 3-Phospho-D-glycerate + NADPH + H+ (R01058, EC 1.2.1.9). Catalysed by glyceraldehyde-3-phosphate dehydrogenase (NADP+): HU749_016220.
  D-Fructose 6-phosphate <=> D-Erythrose 4-phosphate. D-Fructose 6-phosphate + Orthophosphate <=> Acetyl phosphate + D-Erythrose 4-phosphate + H2O (R00761, EC 4.1.2.22). Catalysed by xylulose-5-phosphate/fructose-6-phosphate phosphoketolase: HU749_014035.
  D-Ribose 5-phosphate <=> 5-Phospho-alpha-D-ribose 1-diphosphate. ATP + D-Ribose 5-phosphate <=> AMP + 5-Phospho-alpha-D-ribose 1-diphosphate (R01049, EC 2.7.6.1). Catalysed by ribose-phosphate pyrophosphokinase: HU749_025065.
  N6-Hydroxy-L-lysine <=> N6-Acetyl-N6-hydroxy-L-lysine. Acetyl-CoA + N6-Hydroxy-L-lysine <=> CoA + N6-Acetyl-N6-hydroxy-L-lysine (R03168, EC 2.3.1.102). Catalysed by acetyl CoA:N6-hydroxylysine acetyl transferase: HU749_009940.
  L-Serine <=> O-Acetyl-L-serine. L-Serine + Acetyl-CoA <=> O-Acetyl-L-serine + CoA (R00586, EC 2.3.1.30). Catalysed by serine O-acetyltransferase: cysE (HU749_005955).
  Hydrogen sulfide + O-Acetyl-L-serine <=> Acetate + L-Cysteine. O-Acetyl-L-serine + Hydrogen sulfide <=> L-Cysteine + Acetate (R00897, EC 2.5.1.47). Catalysed by cysteine synthase: HU749_007435, cysK (HU749_008530).
  L-Serine <=> 5,10-Methylenetetrahydromethanopterin. L-Serine + 5,6,7,8-Tetrahydromethanopterin <=> 5,10-Methylenetetrahydromethanopterin + Glycine + H2O (R09099, EC 2.1.2.1). Catalysed by glycine hydroxymethyltransferase: HU749_020340, HU749_024690, HU749_025730, HU749_027590.
  2-Phospho-D-glycerate <=> 3-Phospho-D-glycerate (R01518, EC 5.4.2.12). Catalysed by 2,3-bisphosphoglycerate-independent phosphoglycerate mutase: gpmI (HU749_002745).
  alpha-D-Glucose 6-phosphate <=> beta-D-Fructose 6-phosphate (R02740, EC 5.3.1.9). Catalysed by glucose-6-phosphate isomerase: pgi.
  Homogentisate <=> 4-Maleylacetoacetate. Homogentisate + Oxygen <=> 4-Maleylacetoacetate (R02519, EC 1.13.11.5). Catalysed by homogentisate 1,2-dioxygenase: hmgA (HU749_024715).
  4-Maleylacetoacetate <=> 4-Fumarylacetoacetate (R03181, EC 5.2.1.2). Catalysed by maleylacetoacetate isomerase: maiA (HU749_024705).
  3-Fumarylpyruvate <=> Fumarate + Pyruvate. 3-Fumarylpyruvate + H2O <=> Fumarate + Pyruvate (R01085, EC 3.7.1.20). Catalysed by fumarylpyruvate hydrolase: HU749_021055.
  4-Hydroxybenzoate <=> Phenol. 4-Hydroxybenzoate <=> Phenol + CO2 (R01238, EC 4.1.1.61). Catalysed by flavin prenyltransferase: ubiX (HU749_026265).
  3,4-Dihydroxybenzoate <=> 3-Carboxy-cis,cis-muconate. 3,4-Dihydroxybenzoate + Oxygen <=> 3-Carboxy-cis,cis-muconate (R01631, EC 1.13.11.3). Catalysed by protocatechuate 3,4-dioxygenase, alpha subunit: pcaG (HU749_007905), pcaG (HU749_027290); protocatechuate 3,4-dioxygenase, beta subunit: pcaH (HU749_007900), pcaH (HU749_027285).
  Formate <=> CO2. Formate + NAD+ <=> H+ + CO2 + NADH (R00519, EC 1.17.1.9). Catalysed by formate dehydrogenase major subunit: fdhF (HU749_014265); formate dehydrogenase iron-sulfur subunit: HU749_014260; formate dehydrogenase subunit delta: HU749_014270; formate dehydrogenase subunit gamma: HU749_014255.
  4-Hydroxybenzoate <=> 3,4-Dihydroxybenzoate. 4-Hydroxybenzoate + Oxygen + NADPH + H+ <=> 3,4-Dihydroxybenzoate + NADP+ + H2O (R01298, EC 1.14.13.2). Catalysed by p-hydroxybenzoate 3-monooxygenase: pobA (HU749_007525).
  4-Hydroxybenzoate <=> 4-Hydroxybenzoyl-CoA. 4-Hydroxybenzoyl-CoA + H2O <=> 4-Hydroxybenzoate + CoA (R01301, EC 3.1.2.23). Catalysed by 4-hydroxybenzoyl-CoA thioesterase: ybgC (HU749_023435).
  Formaldehyde <=> Formate. Formaldehyde + NAD+ + H2O <=> Formate + NADH + H+ (R00604, EC 1.2.1.46). Catalysed by glutathione-independent formaldehyde dehydrogenase: fdhA (HU749_027560).
  S-(Hydroxymethyl)glutathione <=> S-Formylglutathione. S-(Hydroxymethyl)glutathione + NAD+ <=> S-Formylglutathione + NADH + H+ (R06983, EC 1.1.1.284). Catalysed by S-(hydroxymethyl)glutathione dehydrogenase / alcohol dehydrogenase: HU749_006680, HU749_019290.
  S-Formylglutathione <=> Formate. S-Formylglutathione + H2O <=> Formate + Glutathione (R00527, EC 3.1.2.12). Catalysed by S-formylglutathione hydrolase: fghA (HU749_006685).
  Methylamine <=> N-Methyl-L-glutamate. Methylamine + L-Glutamate <=> Ammonia + N-Methyl-L-glutamate (R01586, EC 2.1.1.21). Catalysed by methylamine---glutamate N-methyltransferase subunit A: HU749_012795; methylamine---glutamate N-methyltransferase subunit B: HU749_012800; methylamine---glutamate N-methyltransferase subunit C: HU749_012805.
  3-Hydroxybenzaldehyde <=> 3-Hydroxybenzoate. 3-Hydroxybenzaldehyde + NAD+ + H2O <=> 3-Hydroxybenzoate + NADH + H+ (R07667, EC 1.2.1.28). Catalysed by benzaldehyde dehydrogenase (NAD): HU749_015500.
  4-Hydroxybenzaldehyde <=> 4-Hydroxybenzoate. 4-Hydroxybenzaldehyde + NAD+ + H2O <=> 4-Hydroxybenzoate + NADH + H+ (R01293, EC 1.2.1.28). Catalysed by benzaldehyde dehydrogenase (NAD): HU749_015500.
  D-Gluconic acid <=> 6-Phospho-D-gluconate. ATP + D-Gluconic acid <=> ADP + 6-Phospho-D-gluconate (R01737, EC 2.7.1.12). Catalysed by gluconokinase: HU749_007760.
  D-Gluconic acid <=> 2-Keto-D-gluconic acid. D-Gluconic acid + NADP+ <=> 2-Keto-D-gluconic acid + NADPH + H+ (R01739, EC 1.1.1.215). Catalysed by glyoxylate/hydroxypyruvate/2-ketogluconate reductase: HU749_024615.
  L-Aspartate 4-semialdehyde <=> (2S,4S)-4-Hydroxy-2,3,4,5-tetrahydrodipicolinate. L-Aspartate 4-semialdehyde + Pyruvate <=> (2S,4S)-4-Hydroxy-2,3,4,5-tetrahydrodipicolinate + H2O (R10147, EC 4.3.3.7). Catalysed by 4-hydroxy-tetrahydrodipicolinate synthase: dapA (HU749_008315), HU749_014935, HU749_019190, dapA (HU749_019235).
  5-Hydroxyectoine <=> (2S,3S)-2-Acetamido-3-hydroxy-4-aminobutyrate. 5-Hydroxyectoine + H2O <=> (2S,3S)-2-Acetamido-3-hydroxy-4-aminobutyrate (R13638, EC 3.5.4.44). Catalysed by ectoine hydrolase: doeA.
  (2S,3S)-2-Acetamido-3-hydroxy-4-aminobutyrate <=> 4-Amino-L-allothreonine. (2S,3S)-2-Acetamido-3-hydroxy-4-aminobutyrate + H2O <=> 4-Amino-L-allothreonine + Acetate (R13639, EC 3.5.1.125). Catalysed by N2-acetyl-L-2,4-diaminobutanoate deacetylase: doeB.
  2-Oxohept-3-enedioate <=> 2,4-Dihydroxyhept-2-enedioate. 2-Oxohept-3-enedioate + H2O <=> 2,4-Dihydroxyhept-2-enedioate (R04132, EC 4.2.1.-). Catalysed by 2-oxo-hept-3-ene-1,7-dioate hydratase: hpaH (HU749_016635).
  3-Hydroxypimeloyl-CoA <=> 3-Oxopimeloyl-CoA. 3-Hydroxypimeloyl-CoA + NAD+ <=> 3-Oxopimeloyl-CoA + NADH + H+ (R05305, EC 1.1.1.35). Catalysed by 3-hydroxyacyl-CoA dehydrogenase / enoyl-CoA hydratase / 3-hydroxybutyryl-CoA epimerase: HU749_021110; 3-hydroxyacyl-CoA dehydrogenase / enoyl-CoA hydratase / 3-hydroxybutyryl-CoA epimerase / enoyl-CoA isomerase: fadB; 3-hydroxyacyl-CoA dehydrogenase: HU749_012005.
  3-Oxopimeloyl-CoA <=> Glutaryl-CoA. 3-Oxopimeloyl-CoA + CoA <=> Glutaryl-CoA + Acetyl-CoA (R05586, EC 2.3.1.16). Catalysed by acetyl-CoA acyltransferase: HU749_009255, fadA.
  Xanthine <=> Urate. Xanthine + NAD+ + H2O <=> Urate + NADH + H+ (R02103, EC 1.17.1.4). Catalysed by xanthine dehydrogenase YagR molybdenum-binding subunit: HU749_025830; xanthine dehydrogenase YagS FAD-binding subunit: HU749_025835; xanthine dehydrogenase small subunit: xdhA (HU749_010290); xanthine dehydrogenase large subunit: xdhB (HU749_010285); xanthine dehydrogenase YagT iron-sulfur-binding subunit: HU749_025840.
  5-Hydroxyisourate <=> 5-Hydroxy-2-oxo-4-ureido-2,5-dihydro-1H-imidazole-5-carboxylate. 5-Hydroxyisourate + H2O <=> 5-Hydroxy-2-oxo-4-ureido-2,5-dihydro-1H-imidazole-5-carboxylate (R06601, EC 3.5.2.17). Catalysed by 5-hydroxyisourate hydrolase: uraH (HU749_022050).
  (S)-Allantoin <=> Allantoate. (S)-Allantoin + H2O <=> Allantoate (R02425, EC 3.5.2.5). Catalysed by allantoinase: puuE (HU749_022055).
  Allantoate <=> (S)-Ureidoglycolate + Urea. Allantoate + H2O <=> (S)-Ureidoglycolate + Urea (R02422, EC 3.5.3.4). Catalysed by allantoicase: alc (HU749_022065).
  Urea <=> HCO3- + Ammonia. Urea + 2 H2O <=> HCO3- + 2 Ammonia (R13420, EC 3.5.1.5). Catalysed by urease subunit alpha: ureC (HU749_004040); urease subunit beta: HU749_004045; urease subunit gamma: ureA (HU749_004060).
  Ammonia <=> L-Glutamine. ATP + L-Glutamate + Ammonia <=> ADP + Orthophosphate + L-Glutamine (R00253, EC 6.3.1.2). Catalysed by glutamine synthetase: glnA (HU749_002800), HU749_008405, HU749_011100, glnT (HU749_012790), HU749_022705, HU749_028555, HU749_028565.
  (S)-Allantoin <=> (R)(-)-Allantoin (R03925, EC 5.1.99.3). Catalysed by allantoin racemase: HU749_020860.
  Acrylic acid <=> Propenoyl-CoA. Acetyl-CoA + Acrylic acid <=> Acetate + Propenoyl-CoA (R05509, EC 2.8.3.12). Catalysed by glutaconate CoA-transferase, subunit A: HU749_007885; glutaconate CoA-transferase, subunit B: HU749_007890.
  Acrylic acid <=> Acrylamide. Acrylic acid + Ammonia <=> Acrylamide + H2O (R05551, EC 3.5.1.4). Catalysed by amidase: HU749_013895, HU749_016720, HU749_019530.
  3'-Phosphoadenylyl sulfate <=> Adenylyl sulfate. 3'-Phosphoadenylyl sulfate + H2O <=> Adenylyl sulfate + Orthophosphate (R00508, EC 3.1.3.7). Catalysed by 3'(2'), 5'-bisphosphate nucleotidase: cysQ (HU749_002440).
  O-Succinyl-L-homoserine + Hydrogen sulfide <=> L-Homocysteine + Succinate (R01288, EC 2.5.1.48, 2.5.1.-). Catalysed by cystathionine gamma-synthase: HU749_026415; O-succinylhomoserine sulfhydrylase: HU749_020185.
  Hydrogen sulfide <=> Polysulfide. n Hydrogen sulfide + n Quinone <=> Polysulfide + n Hydroquinone (R10152, EC 1.8.5.4). Catalysed by sulfide:quinone oxidoreductase: HU749_013955.
  Thiosulfate <=> Sulfite. Thiosulfate + Cyanide ion <=> Sulfite + Thiocyanate (R01931, EC 2.8.1.1). Catalysed by thiosulfate/3-mercaptopyruvate sulfurtransferase: HU749_003690, HU749_028240; thiosulfate sulfurtransferase: glpE (HU749_027210).
  Carbamoyl phosphate <=> Ammonia + CO2. ATP + Ammonia + HCO3- <=> ADP + Carbamoyl phosphate + H2O (R00150, EC 2.7.2.2). Catalysed by carbamate kinase: arcC (HU749_007545).
  D-Glucose 1-phosphate <=> UDP-glucose. UTP + D-Glucose 1-phosphate <=> Diphosphate + UDP-glucose (R00289, EC 2.7.7.9). Catalysed by UTP--glucose-1-phosphate uridylyltransferase: galU (HU749_018310).
  UDP-glucose <=> UDP-glucuronate. UDP-glucose + H2O + 2 NAD+ <=> UDP-glucuronate + 2 NADH + 2 H+ (R00286, EC 1.1.1.22). Catalysed by UDPglucose 6-dehydrogenase: HU749_015885, HU749_019855.
  O-Phospho-L-serine <=> L-Serine. O-Phospho-L-serine + H2O <=> L-Serine + Orthophosphate (R00582, EC 3.1.3.3). Catalysed by phosphoserine phosphatase: serB (HU749_003675); phosphoserine / homoserine phosphotransferase: thrH (HU749_020845).
  (R)-Lactate <=> Pyruvate. (R)-Lactate + NAD+ <=> Pyruvate + NADH + H+ (R00704, EC 1.1.1.28). Catalysed by D-lactate dehydrogenase: HU749_022535.
  Ethanol <=> Acetaldehyde. Ethanol + NADP+ <=> Acetaldehyde + NADPH + H+ (R00746, EC 1.1.1.2). Catalysed by alcohol dehydrogenase (NADP+): HU749_010730, HU749_021205.
  Ethanol <=> Acetaldehyde. Ethanol + NAD+ <=> Acetaldehyde + NADH + H+ (R00754, EC 1.1.1.1). Catalysed by alcohol dehydrogenase: HU749_019465; S-(hydroxymethyl)glutathione dehydrogenase / alcohol dehydrogenase: HU749_006680, HU749_019290; alcohol dehydrogenase, propanol-preferring: HU749_014030; alcohol dehydrogenase: yiaY (HU749_008060).
  D-Fructose 1-phosphate <=> Glycerone phosphate. D-Fructose 1-phosphate <=> Glycerone phosphate + D-Glyceraldehyde (R02568, EC 4.1.2.13). Catalysed by fructose-bisphosphate aldolase, class II: fba.
  alpha-D-Glucose <=> beta-D-Glucose (R01602, EC 5.1.3.3). Catalysed by aldose 1-epimerase: HU749_011260, HU749_018140.
  beta-D-Glucose <=> D-Glucono-1,5-lactone. beta-D-Glucose + NAD+ <=> D-Glucono-1,5-lactone + NADH + H+ (R01520, EC 1.1.1.47). Catalysed by glucose 1-dehydrogenase: HU749_020615.
  D-Glucono-1,5-lactone <=> D-Gluconic acid. D-Glucono-1,5-lactone + H2O <=> D-Gluconic acid (R01519, EC 3.1.1.17). Catalysed by gluconolactonase: HU749_018805.
  beta-D-Glucose <=> D-Glucono-1,5-lactone. beta-D-Glucose + NADP+ <=> D-Glucono-1,5-lactone + NADPH + H+ (R01521, EC 1.1.1.47). Catalysed by glucose 1-dehydrogenase: HU749_020615.
  beta-D-Glucose <=> beta-D-Glucose 6-phosphate. ATP + beta-D-Glucose <=> ADP + beta-D-Glucose 6-phosphate (R01600, EC 2.7.1.2). Catalysed by glucokinase: HU749_007610.
  alpha-D-Glucose <=> alpha-D-Glucose 6-phosphate. ATP + alpha-D-Glucose <=> ADP + alpha-D-Glucose 6-phosphate (R01786, EC 2.7.1.2). Catalysed by glucokinase: HU749_007610.
  D-Glucose 1-phosphate <=> alpha-D-Glucose 6-phosphate (R00959, EC 5.4.2.2). Catalysed by phosphoglucomutase: pgm (HU749_015075); phosphomannomutase / phosphoglucomutase: HU749_000120.
  Butanoyl-CoA <=> Crotonoyl-CoA. Butanoyl-CoA + FAD <=> FADH2 + Crotonoyl-CoA (R01175, EC 1.3.8.1). Catalysed by butyryl-CoA dehydrogenase: HU749_015910.
  myo-Inositol <=> 2,4,6/3,5-Pentahydroxycyclohexanone. myo-Inositol + NAD+ <=> 2,4,6/3,5-Pentahydroxycyclohexanone + NADH + H+ (R01183, EC 1.1.1.18). Catalysed by myo-inositol 2-dehydrogenase / D-chiro-inositol 1-dehydrogenase: HU749_012885, HU749_017990.
  2,4,6/3,5-Pentahydroxycyclohexanone <=> 3D-3,5/4-Trihydroxycyclohexane-1,2-dione. 2,4,6/3,5-Pentahydroxycyclohexanone <=> 3D-3,5/4-Trihydroxycyclohexane-1,2-dione + H2O (R02782, EC 4.2.1.44). Catalysed by inosose dehydratase: HU749_016860, iolE (HU749_018015).
  3D-3,5/4-Trihydroxycyclohexane-1,2-dione <=> 5-Deoxy-D-glucuronate. 3D-3,5/4-Trihydroxycyclohexane-1,2-dione + H2O <=> 5-Deoxy-D-glucuronate (R08603, EC 3.7.1.22). Catalysed by 3D-(3,5/4)-trihydroxycyclohexane-1,2-dione acylhydrolase (decyclizing): iolD (HU749_017995).
  5-Deoxy-D-glucuronate <=> 2-Deoxy-5-keto-D-gluconic acid (R08503, EC 5.3.1.30). Catalysed by 5-deoxy-glucuronate isomerase: iolB (HU749_018010).
  2-Deoxy-5-keto-D-gluconic acid <=> 2-Deoxy-5-keto-D-gluconic acid 6-phosphate. 2-Deoxy-5-keto-D-gluconic acid + ATP <=> 2-Deoxy-5-keto-D-gluconic acid 6-phosphate + ADP (R05661, EC 2.7.1.92). Catalysed by 5-dehydro-2-deoxygluconokinase: iolC (HU749_018020).
  Cholesterol <=> Cholest-4-en-3-one. Cholesterol + Oxygen <=> Cholest-4-en-3-one + Hydrogen peroxide (R01459, EC 1.1.3.6). Catalysed by cholesterol oxidase: HU749_027625.
  Pyridoxine <=> Pyridoxal. Pyridoxine + NADP+ <=> Pyridoxal + NADPH + H+ (R01708, EC 1.1.1.65). Catalysed by pyridoxine 4-dehydrogenase: HU749_018740.
  Pyridoxamine <=> Pyridoxal. Pyridoxamine + H2O + Oxygen <=> Pyridoxal + Ammonia + Hydrogen peroxide (R01710, EC 1.4.3.5). Catalysed by pyridoxamine 5'-phosphate oxidase: pdxH (HU749_007415), pdxH (HU749_017030).
  Pyridoxine <=> Pyridoxal. Pyridoxine + Oxygen <=> Pyridoxal + Hydrogen peroxide (R01711, EC 1.4.3.5). Catalysed by pyridoxamine 5'-phosphate oxidase: pdxH.
  L-Homoserine <=> O-Phospho-L-homoserine. ATP + L-Homoserine <=> ADP + O-Phospho-L-homoserine (R01771, EC 2.7.1.39). Catalysed by phosphoserine / homoserine phosphotransferase: thrH; homoserine kinase type II: HU749_001045.
  O-Phospho-L-homoserine <=> L-Threonine. O-Phospho-L-homoserine + H2O <=> L-Threonine + Orthophosphate (R01466, EC 4.2.3.1). Catalysed by threonine synthase: thrC (HU749_006225), thrC (HU749_014945), thrC (HU749_024685), thrC (HU749_026400).
  L-Threonine <=> Glycine. L-Threonine <=> Glycine + Acetaldehyde (R00751, EC 4.1.2.48). Catalysed by threonine aldolase: ltaE (HU749_022780), HU749_027600.
  L-Homoserine <=> L-Aspartate 4-semialdehyde. L-Homoserine + NAD+ <=> L-Aspartate 4-semialdehyde + NADH + H+ (R01773, EC 1.1.1.3). Catalysed by homoserine dehydrogenase: HU749_006220, HU749_014955, HU749_026390.
  L-Homoserine <=> L-Aspartate 4-semialdehyde. L-Homoserine + NADP+ <=> L-Aspartate 4-semialdehyde + NADPH + H+ (R01775, EC 1.1.1.3). Catalysed by homoserine dehydrogenase: HU749_006220, HU749_014955, HU749_026390.
  L-Homoserine <=> O-Succinyl-L-homoserine. Succinyl-CoA + L-Homoserine <=> CoA + O-Succinyl-L-homoserine (R01777, EC 2.3.1.46). Catalysed by homoserine O-acetyltransferase/O-succinyltransferase: HU749_028145.
  Trimethylamine N-oxide <=> Dimethylamine. Trimethylamine N-oxide <=> Dimethylamine + Formaldehyde (R02512, EC 4.1.2.32). Catalysed by trimethylamine-oxide aldolase: HU749_012825.
  epsilon-Caprolactone <=> 6-Hydroxyhexanoic acid. epsilon-Caprolactone + H2O <=> 6-Hydroxyhexanoic acid (R03751, EC 3.1.1.17). Catalysed by gluconolactonase: HU749_018805.
  4-Hydroxyphenylacetate <=> 3,4-Dihydroxyphenylacetate. 4-Hydroxyphenylacetate + Oxygen + NADH + H+ <=> 3,4-Dihydroxyphenylacetate + NAD+ + H2O (R02698, EC 1.14.14.9). Catalysed by 4-hydroxyphenylacetate 3-monooxygenase: HU749_016655.
  N-Succinyl-LL-2,6-diaminoheptanedioate <=> LL-2,6-Diaminoheptanedioate. N-Succinyl-LL-2,6-diaminoheptanedioate + H2O <=> Succinate + LL-2,6-Diaminoheptanedioate (R02734, EC 3.5.1.18). Catalysed by succinyl-diaminopimelate desuccinylase: dapE (HU749_006500).
  LL-2,6-Diaminoheptanedioate <=> meso-2,6-Diaminoheptanedioate (R02735, EC 5.1.1.7). Catalysed by diaminopimelate epimerase: HU749_020425, dapF (HU749_021010), dapF (HU749_029050).
  meso-2,6-Diaminoheptanedioate <=> L-Lysine. meso-2,6-Diaminoheptanedioate <=> L-Lysine + CO2 (R00451, EC 4.1.1.20). Catalysed by diaminopimelate decarboxylase: lysA (HU749_029045).
  4-Hydroxy-3-methoxy-benzaldehyde <=> Vanillate. 4-Hydroxy-3-methoxy-benzaldehyde + NAD+ + H2O <=> Vanillate + NADH + H+ (R05699, EC 1.2.1.67). Catalysed by vanillin dehydrogenase: HU749_014415.
  Vanillate <=> 3,4-Dihydroxybenzoate. Vanillate + Oxygen + NADH + H+ <=> 3,4-Dihydroxybenzoate + NAD+ + H2O + Formaldehyde (R05274, EC 1.14.13.82). Catalysed by vanillate monooxygenase: HU749_016095; vanillate monooxygenase ferredoxin subunit: HU749_012980, HU749_016100.
  D-Fructose <=> D-Fructose 1-phosphate. Protein N(pi)-phospho-L-histidine + D-Fructose <=> Protein histidine + D-Fructose 1-phosphate (R03232, EC 2.7.1.202). Catalysed by fructose PTS system EIIBC or EIIC component: HU749_005265.
  2-Carboxy-2,5-dihydro-5-oxofuran-2-acetate <=> 3-Carboxy-cis,cis-muconate (R03307, EC 5.5.1.2). Catalysed by 3-carboxy-cis,cis-muconate cycloisomerase: HU749_007915.
  2-Carboxy-2,5-dihydro-5-oxofuran-2-acetate <=> 2-Oxo-2,3-dihydrofuran-5-acetate. 2-Carboxy-2,5-dihydro-5-oxofuran-2-acetate <=> 2-Oxo-2,3-dihydrofuran-5-acetate + CO2 (R03470, EC 4.1.1.44). Catalysed by 4-carboxymuconolactone decarboxylase: HU749_005420, pcaC (HU749_007925), HU749_014105, HU749_016450.
  Geranoyl-CoA <=> 3-(4-Methylpent-3-en-1-yl)pent-2-enedioyl-CoA. ATP + Geranoyl-CoA + HCO3- <=> ADP + Orthophosphate + 3-(4-Methylpent-3-en-1-yl)pent-2-enedioyl-CoA (R03494, EC 6.4.1.5). Catalysed by geranyl-CoA carboxylase alpha subunit: HU749_009910; geranyl-CoA carboxylase beta subunit: atuC (HU749_009920).
  3-Hydroxy-3-(4-methylpent-3-en-1-yl)glutaryl-CoA <=> 7-Methyl-3-oxo-6-octenoyl-CoA. 3-Hydroxy-3-(4-methylpent-3-en-1-yl)glutaryl-CoA <=> 7-Methyl-3-oxo-6-octenoyl-CoA + Acetate (R08090, EC 4.1.3.4). Catalysed by hydroxymethylglutaryl-CoA lyase: HU749_011055.
  7-Methyl-3-oxo-6-octenoyl-CoA <=> 5-Methylhex-4-enoyl-CoA + Acetyl-CoA. 7-Methyl-3-oxo-6-octenoyl-CoA + CoA <=> 5-Methylhex-4-enoyl-CoA + Acetyl-CoA (R08091, EC 2.3.1.16). Catalysed by acetyl-CoA acyltransferase: HU749_009255, fadA.
  (2E)-5-Methylhexa-2,4-dienoyl-CoA <=> 3-Hydroxy-5-methylhex-4-enoyl-CoA. (2E)-5-Methylhexa-2,4-dienoyl-CoA + H2O <=> 3-Hydroxy-5-methylhex-4-enoyl-CoA (R08093, EC 4.2.1.17). Catalysed by enoyl-CoA hydratase: HU749_015905; 3-hydroxyacyl-CoA dehydrogenase / enoyl-CoA hydratase / 3-hydroxybutyryl-CoA epimerase: HU749_021110; 3-hydroxyacyl-CoA dehydrogenase / enoyl-CoA hydratase / 3-hydroxybutyryl-CoA epimerase / enoyl-CoA isomerase: fadB.
  3-Hydroxy-5-methylhex-4-enoyl-CoA <=> 5-Methyl-3-oxo-4-hexenoyl-CoA. 3-Hydroxy-5-methylhex-4-enoyl-CoA + NAD+ <=> 5-Methyl-3-oxo-4-hexenoyl-CoA + NADH + H+ (R08094, EC 1.1.1.35). Catalysed by 3-hydroxyacyl-CoA dehydrogenase / enoyl-CoA hydratase / 3-hydroxybutyryl-CoA epimerase: HU749_021110; 3-hydroxyacyl-CoA dehydrogenase / enoyl-CoA hydratase / 3-hydroxybutyryl-CoA epimerase / enoyl-CoA isomerase: fadB.
  5-Methyl-3-oxo-4-hexenoyl-CoA <=> 3-Methylcrotonyl-CoA. 5-Methyl-3-oxo-4-hexenoyl-CoA + CoA <=> 3-Methylcrotonyl-CoA + Acetyl-CoA (R08095, EC 2.3.1.16). Catalysed by acetyl-CoA acyltransferase: HU749_009255, fadA.
  4-Hydroxyphenylglyoxylate <=> 4-Hydroxybenzaldehyde. 4-Hydroxyphenylglyoxylate <=> 4-Hydroxybenzaldehyde + CO2 (R02672, EC 4.1.1.7). Catalysed by benzoylformate decarboxylase: HU749_012420.
  O-Phospho-L-serine <=> 3-Phosphonooxypyruvate. O-Phospho-L-serine + 2-Oxoglutarate <=> 3-Phosphonooxypyruvate + L-Glutamate (R04173, EC 2.6.1.52). Catalysed by phosphoserine aminotransferase: serC (HU749_009345).
  2,3,4,5-Tetrahydrodipicolinate <=> (2S,4S)-4-Hydroxy-2,3,4,5-tetrahydrodipicolinate. 2,3,4,5-Tetrahydrodipicolinate + NAD+ + H2O <=> (2S,4S)-4-Hydroxy-2,3,4,5-tetrahydrodipicolinate + NADH + H+ (R04198, EC 1.17.1.8). Catalysed by 4-hydroxy-tetrahydrodipicolinate reductase: dapB (HU749_005100).
  2,3,4,5-Tetrahydrodipicolinate <=> (2S,4S)-4-Hydroxy-2,3,4,5-tetrahydrodipicolinate. 2,3,4,5-Tetrahydrodipicolinate + NADP+ + H2O <=> (2S,4S)-4-Hydroxy-2,3,4,5-tetrahydrodipicolinate + NADPH + H+ (R04199, EC 1.17.1.8). Catalysed by 4-hydroxy-tetrahydrodipicolinate reductase: dapB.
  2,3,4,5-Tetrahydrodipicolinate <=> N-Succinyl-2-L-amino-6-oxoheptanedioate. Succinyl-CoA + 2,3,4,5-Tetrahydrodipicolinate + H2O <=> CoA + N-Succinyl-2-L-amino-6-oxoheptanedioate (R04365, EC 2.3.1.117). Catalysed by 2,3,4,5-tetrahydropyridine-2,6-dicarboxylate N-succinyltransferase: dapD (HU749_006520).
  N-Succinyl-LL-2,6-diaminoheptanedioate <=> N-Succinyl-2-L-amino-6-oxoheptanedioate. N-Succinyl-LL-2,6-diaminoheptanedioate + 2-Oxoglutarate <=> N-Succinyl-2-L-amino-6-oxoheptanedioate + L-Glutamate (R04475, EC 2.6.1.17). Catalysed by acetylornithine/N-succinyldiaminopimelate aminotransferase: HU749_024540; N-succinyldiaminopimelate aminotransferase: dapC (HU749_006545).
  Ethanol <=> Acetaldehyde. Ethanol + 2 Ferricytochrome c <=> 2 Ferrocytochrome c + Acetaldehyde + 2 H+ (R05198, EC 1.1.2.8). Catalysed by alcohol dehydrogenase (cytochrome c): exaA (HU749_015395), HU749_015420.
  2-Chloroethanol <=> Chloroacetaldehyde. 2-Chloroethanol + 2 Ferricytochrome c <=> Chloroacetaldehyde + 2 Ferrocytochrome c + 2 H+ (R05285, EC 1.1.2.8). Catalysed by alcohol dehydrogenase (cytochrome c): exaA, HU749_015420.
  Chloroacetaldehyde <=> Chloroacetic acid. Chloroacetaldehyde + NAD+ + H2O <=> Chloroacetic acid + NADH + H+ (R05286, EC 1.2.1.3). Catalysed by aldehyde dehydrogenase (NAD+): HU749_012075, HU749_013315, HU749_018670, HU749_019385.
  Chloroacetic acid <=> Glycolate. Chloroacetic acid + H2O <=> Glycolate + Hydrochloric acid (R05287, EC 3.8.1.2). Catalysed by 2-haloacid dehalogenase: HU749_014855, HU749_018645.
  trans-3-Chloro-2-propene-1-ol <=> trans-3-Chloroallyl aldehyde. trans-3-Chloro-2-propene-1-ol + NAD+ <=> trans-3-Chloroallyl aldehyde + NADH + H+ (R05233, EC 1.1.1.1). Catalysed by alcohol dehydrogenase: HU749_019465; S-(hydroxymethyl)glutathione dehydrogenase / alcohol dehydrogenase: HU749_006680, HU749_019290; alcohol dehydrogenase, propanol-preferring: HU749_014030; alcohol dehydrogenase: yiaY.
  trans-3-Chloroallyl aldehyde <=> trans-3-Chloroacrylic acid. trans-3-Chloroallyl aldehyde + H2O <=> trans-3-Chloroacrylic acid + 2 H+ (R05237, EC 1.2.1.3). Catalysed by aldehyde dehydrogenase (NAD+): HU749_012075, HU749_013315, HU749_018670, HU749_019385.
  cis-3-Chloro-2-propene-1-ol <=> cis-3-Chloroallyl aldehyde. cis-3-Chloro-2-propene-1-ol + NAD+ <=> cis-3-Chloroallyl aldehyde + NADH + H+ (R05234, EC 1.1.1.1). Catalysed by alcohol dehydrogenase: HU749_019465; S-(hydroxymethyl)glutathione dehydrogenase / alcohol dehydrogenase: HU749_006680, HU749_019290; alcohol dehydrogenase, propanol-preferring: HU749_014030; alcohol dehydrogenase: yiaY.
  cis-3-Chloroallyl aldehyde <=> cis-3-Chloroacrylic acid. cis-3-Chloroallyl aldehyde + H2O <=> cis-3-Chloroacrylic acid + 2 H+ (R05238, EC 1.2.1.3). Catalysed by aldehyde dehydrogenase (NAD+): HU749_012075, HU749_013315, HU749_018670, HU749_019385.
  Phenylacetaldehyde <=> Phenylacetic acid. Phenylacetaldehyde + NAD+ + H2O <=> Phenylacetic acid + NADH + H+ (R02536, EC 1.2.1.39). Catalysed by phenylacetaldehyde dehydrogenase: HU749_014835, HU749_016715.
  Benzoylacetyl-CoA <=> Benzoyl-CoA. Benzoylacetyl-CoA + CoA <=> Benzoyl-CoA + Acetyl-CoA (R05506, EC 2.3.1.16). Catalysed by acetyl-CoA acyltransferase: HU749_009255, fadA.
  3-(3-Hydroxyphenyl)propanoic acid <=> 3-(2,3-Dihydroxyphenyl)propanoate. 3-(3-Hydroxyphenyl)propanoic acid + Oxygen + NADH + H+ <=> 3-(2,3-Dihydroxyphenyl)propanoate + H2O + NAD+ (R06786, EC 1.14.13.127). Catalysed by 3-(3-hydroxy-phenyl)propionate hydroxylase: HU749_013345, HU749_019375.
  Urea-1-carboxylate <=> CO2. Urea-1-carboxylate + H2O <=> 2 CO2 + 2 Ammonia (R00005, EC 3.5.1.54). Catalysed by allophanate hydrolase: atzF (HU749_008165).
  Trimethylamine N-oxide <=> Trimethylamine. Trimethylamine + NADPH + H+ + Oxygen <=> Trimethylamine N-oxide + NADP+ + H2O (R05623, EC 1.14.13.148). Catalysed by trimethylamine monooxygenase: HU749_012830.
  Ferulate <=> Feruloyl-CoA. Ferulate + CoA + ATP <=> Feruloyl-CoA + Products of ATP breakdown (R05744, EC 6.2.1.34). Catalysed by trans-feruloyl-CoA synthase: HU749_014420.
  N-Cyclohexylformamide <=> Cyclohexyl isocyanide. N-Cyclohexylformamide <=> Cyclohexyl isocyanide + H2O (R05771, EC 4.2.1.103). Catalysed by cyclohexyl-isocyanide hydratase: HU749_020645.
  1-Hydroxymethylnaphthalene <=> 1-Naphthaldehyde. 1-Hydroxymethylnaphthalene + NAD+ <=> 1-Naphthaldehyde + NADH + H+ (R06917, EC 1.1.1.1). Catalysed by alcohol dehydrogenase: HU749_019465; S-(hydroxymethyl)glutathione dehydrogenase / alcohol dehydrogenase: HU749_006680, HU749_019290; alcohol dehydrogenase, propanol-preferring: HU749_014030; alcohol dehydrogenase: yiaY.
  (2-Naphthyl)methanol <=> 2-Naphthaldehyde. (2-Naphthyl)methanol + NAD+ <=> 2-Naphthaldehyde + NADH + H+ (R06927, EC 1.1.1.1). Catalysed by alcohol dehydrogenase: HU749_019465; S-(hydroxymethyl)glutathione dehydrogenase / alcohol dehydrogenase: HU749_006680, HU749_019290; alcohol dehydrogenase, propanol-preferring: HU749_014030; alcohol dehydrogenase: yiaY.
  2-Phenylacetamide <=> Phenylacetic acid. 2-Phenylacetamide + H2O <=> Phenylacetic acid + Ammonia (R02540, EC 3.5.1.4). Catalysed by amidase: HU749_013895, HU749_016720, HU749_019530.
  Phenylacetonitrile <=> Phenylacetic acid. Phenylacetonitrile + 2 H2O <=> Phenylacetic acid + Ammonia (R07855, EC 3.5.5.1). Catalysed by nitrilase: HU749_014440.
  alpha-Oxo-benzeneacetic acid <=> Benzaldehyde. alpha-Oxo-benzeneacetic acid <=> Benzaldehyde + CO2 (R01764, EC 4.1.1.7). Catalysed by benzoylformate decarboxylase: HU749_012420.
  Benzonitrile <=> Benzoate. Benzonitrile + 2 H2O <=> Benzoate + Ammonia (R05591, EC 3.5.5.1). Catalysed by nitrilase: HU749_014440.
  Benzamide <=> Benzoate. Benzamide + H2O <=> Benzoate + Ammonia (R05590, EC 3.5.1.4). Catalysed by amidase: HU749_013895, HU749_016720, HU749_019530.
  Trinitrotoluene <=> 4-Hydroxylamino-2,6-dinitrotoluene. Trinitrotoluene + 2 NADPH + 2 H+ <=> 4-Hydroxylamino-2,6-dinitrotoluene + 2 NADP+ + H2O (R08014, EC 1.-.-.-). Catalysed by N-ethylmaleimide reductase: HU749_013400, HU749_016810.
  Trinitrotoluene <=> 4-Hydroxylamino-2,6-dinitrotoluene. Trinitrotoluene + 2 NADH + 2 H+ <=> 4-Hydroxylamino-2,6-dinitrotoluene + 2 NAD+ + H2O (R08017, EC 1.-.-.-). Catalysed by N-ethylmaleimide reductase: HU749_013400, HU749_016810.
  Trinitrotoluene <=> 2-Hydroxylamino-4,6-dinitrotoluene. Trinitrotoluene + 2 NADH + 2 H+ <=> 2-Hydroxylamino-4,6-dinitrotoluene + 2 NAD+ + H2O (R08042, EC 1.-.-.-). Catalysed by N-ethylmaleimide reductase: HU749_013400, HU749_016810.
  Citronellate <=> Citronellyl-CoA. Citronellate + CoA + ATP <=> Citronellyl-CoA + AMP + Diphosphate (R08088, EC 6.2.1.-). Catalysed by citronellyl-CoA synthetase: HU749_021960.
  Citronellyl-CoA <=> Geranoyl-CoA. Citronellyl-CoA + Acceptor <=> Geranoyl-CoA + Reduced acceptor (R08089, EC 1.3.99.-). Catalysed by citronellyl-CoA dehydrogenase: atuD (HU749_009915).
  L-Fucose <=> L-Fucono-1,5-lactone. L-Fucose + NAD+ <=> L-Fucono-1,5-lactone + NADH + H+ (R08926, EC 1.1.1.122). Catalysed by D-threo-aldose 1-dehydrogenase: HU749_014880.
  2-Dehydro-3-deoxy-L-fuconate <=> 2,4-Diketo-3-deoxy-L-fuconate. 2-Dehydro-3-deoxy-L-fuconate + NAD+ <=> 2,4-Diketo-3-deoxy-L-fuconate + NADH + H+ (R10690, EC 1.1.1.434). Catalysed by 2-dehydro-3-deoxy-L-fuconate 4-dehydrogenase: HU749_013260.
  Ethanol <=> Acetaldehyde. Ethanol + Ubiquinone <=> Acetaldehyde + Ubiquinol (R09479, EC 1.1.5.5). Catalysed by alcohol dehydrogenase (quinone), cytochrome c subunit: HU749_012090.
  1D-chiro-Inositol <=> 1-Keto-D-chiro-inositol. 1D-chiro-Inositol + NAD+ <=> 1-Keto-D-chiro-inositol + NADH + H+ (R09951, EC 1.1.1.369). Catalysed by myo-inositol 2-dehydrogenase / D-chiro-inositol 1-dehydrogenase: HU749_012885, HU749_017990.
  1-Keto-D-chiro-inositol <=> 2,4,6/3,5-Pentahydroxycyclohexanone (R09952, EC 5.3.99.11). Catalysed by 2-keto-myo-inositol isomerase: HU749_018000.
  Methanesulfonic acid <=> Sulfite. Methanesulfonic acid + Reduced FMN + Oxygen <=> FMN + Sulfite + H2O + Formaldehyde (R10206, EC 1.14.14.34, 1.14.14.5). Catalysed by FMN reductase: msuE (HU749_015195), ssuE (HU749_028600); alkanesulfonate monooxygenase: ssuD (HU749_028590).
  3,24-Dioxocholest-4-en-26-oyl-CoA <=> 3-Oxochol-4-en-24-oyl-CoA. 3,24-Dioxocholest-4-en-26-oyl-CoA + CoA <=> 3-Oxochol-4-en-24-oyl-CoA + Propanoyl-CoA (R13467, EC 2.3.1.16). Catalysed by acetyl-CoA acyltransferase: HU749_009255, fadA.
  3,22-Dioxochol-4-en-24-oyl-CoA <=> 3-Oxopregnene-20-carboxyl-CoA. 3,22-Dioxochol-4-en-24-oyl-CoA + CoA <=> 3-Oxopregnene-20-carboxyl-CoA + Acetyl-CoA (R13471, EC 2.3.1.16). Catalysed by acetyl-CoA acyltransferase: HU749_009255, fadA.
  3-[(3aS,4S,5R,7aS)-5-Hydroxy-7a-methyl-1-oxooctahydro-1H-inden-4-yl]-3-oxopropanoyl-CoA <=> (3aS,4S,5R,7aS)-5-Hydroxy-7a-methyl-1-oxooctahydro-1H-indene-4-carboxyl-CoA + Acetyl-CoA. 3-[(3aS,4S,5R,7aS)-5-Hydroxy-7a-methyl-1-oxooctahydro-1H-inden-4-yl]-3-oxopropanoyl-CoA + CoA <=> (3aS,4S,5R,7aS)-5-Hydroxy-7a-methyl-1-oxooctahydro-1H-indene-4-carboxyl-CoA + Acetyl-CoA (R13479, EC 2.3.1.16). Catalysed by acetyl-CoA acyltransferase: HU749_009255, fadA.
  9-Carboxy-6-methyl-3,7-dioxononanoyl-CoA <=> 7-Carboxy-4-methyl-5-oxoheptanoyl-CoA. 9-Carboxy-6-methyl-3,7-dioxononanoyl-CoA + CoA <=> 7-Carboxy-4-methyl-5-oxoheptanoyl-CoA + Acetyl-CoA (R13483, EC 2.3.1.16). Catalysed by acetyl-CoA acyltransferase: HU749_009255, fadA.
  Guanidine <=> Carboxyguanidine. ATP + Guanidine + HCO3- <=> ADP + Orthophosphate + Carboxyguanidine (R13626, EC 6.3.4.26). Catalysed by urea/guanidine carboxylase: uca (HU749_008170).

[Other genes on the map]
  fdx (HU749_005990): ISC system 2Fe-2S type ferredoxin [K04755]
  sfnG (HU749_015200): dimethyl sulfone monooxygenase SfnG [K17228; EC 1.14.14.35]
